Threonine and Lysine Metabolism in an organism or community that the file does not name
Subsystem of MYb375 (Mvgnu/glyclact), a genome-scale metabolic model of an organism or community that the file does not name. It holds 19 reactions and 30 genes.
The model file names no subsystems; reactions are grouped by the subsystem or pathway that their identifiers have in BiGG, VMH, KEGG or MetaCyc, so a group may be only a fragment of its pathway.

reaction | equation | compartment | EC | gene rule | PMID
APPLDHr: Aminopropanol dehydrogenase reversible | Aminoacetone + H+ + Nicotinamide adenine dinucleotide - reduced <=> 1-Aminopropan-2-ol + Nicotinamide adenine dinucleotide | cytosol | 1.1.1.75, 2.3.1.37 | NOEGBLFC_03688 | -
ASPK: Aspartate kinase | L-Aspartate + ATP <=> 4-Phospho-L-aspartate + ADP | cytosol | 2.7.2.4 | NOEGBLFC_01267 or NOEGBLFC_02099 or NOEGBLFC_02600 | -
ASAD: Aspartate-semialdehyde dehydrogenase | L-Aspartate 4-semialdehyde + Nicotinamide adenine dinucleotide phosphate + Phosphate <=> 4-Phospho-L-aspartate + H+ + Nicotinamide adenine dinucleotide phosphate - reduced | cytosol | 1.2.1.11 | NOEGBLFC_00113 or NOEGBLFC_04192 | -
ATHRDHr: L-allo-threonine dehydrogenase | L-Allo-threonine + Nicotinamide adenine dinucleotide phosphate <=> L-2-Amino-3-oxobutanoate + H+ + Nicotinamide adenine dinucleotide phosphate - reduced | cytosol | 1.1.1.381 | NOEGBLFC_00733 or NOEGBLFC_03144 | -
HSDy: Homoserine dehydrogenase (NADPH) | L-Homoserine + Nicotinamide adenine dinucleotide phosphate <=> L-Aspartate 4-semialdehyde + H+ + Nicotinamide adenine dinucleotide phosphate - reduced | cytosol | 1.1.1.3 | NOEGBLFC_01267 or NOEGBLFC_02600 | -
DHDPS: Dihydrodipicolinate synthase | L-Aspartate 4-semialdehyde + Pyruvate => 2,3-Dihydrodipicolinate + 2 H2O + H+ | cytosol | - | NOEGBLFC_00429 or NOEGBLFC_01185 or NOEGBLFC_01815 or NOEGBLFC_04342 | -
DHDPRy: Dihydrodipicolinate reductase (NADPH) | 2,3-Dihydrodipicolinate + H+ + Nicotinamide adenine dinucleotide phosphate - reduced => Nicotinamide adenine dinucleotide phosphate + 2,3,4,5-Tetrahydrodipicolinate | cytosol | 1.3.1.26 | NOEGBLFC_02624 | -
THDPS: Tetrahydrodipicolinate succinylase | H2O + Succinyl-CoA + 2,3,4,5-Tetrahydrodipicolinate => Coenzyme A + N-Succinyl-2-L-amino-6-oxoheptanedioate | cytosol | 2.3.1.117 | NOEGBLFC_01130 | -
SDPTA: Succinyldiaminopimelate transaminase | 2-Oxoglutarate + N-Succinyl-LL-2,6-diaminoheptanedioate <=> L-Glutamate + N-Succinyl-2-L-amino-6-oxoheptanedioate | cytosol | 2.6.1.17 | NOEGBLFC_00066 or NOEGBLFC_00840 or NOEGBLFC_01692 or NOEGBLFC_02874 or NOEGBLFC_03001 | -
HSK: Homoserine kinase | ATP + L-Homoserine => ADP + H+ + O-Phospho-L-homoserine | cytosol | 2.7.1.39 | NOEGBLFC_02601 | -
THRS: Threonine synthase | H2O + O-Phospho-L-homoserine => Phosphate + L-Threonine | cytosol | 4.2.3.1 | NOEGBLFC_02602 | -
THRA: Threonine aldolase | L-Threonine => Acetaldehyde + Glycine | cytosol | 4.1.2.48, 4.1.2.5 | NOEGBLFC_00814 or NOEGBLFC_04416 | -
PTHRpp: Phospho-L-threonine phosphatase (periplasmic) | H2O + L-Threonine O-3-phosphate => Phosphate + L-Threonine | periplasm | 3.1.3 | NOEGBLFC_03746 | -
SDPDS: Succinyl-diaminopimelate desuccinylase | H2O + N-Succinyl-LL-2,6-diaminoheptanedioate => LL-2,6-Diaminoheptanedioate + Succinate | cytosol | 3.5.1.18 | NOEGBLFC_03869 or NOEGBLFC_04335 | -
DAPE: Diaminopimelate epimerase | LL-2,6-Diaminoheptanedioate <=> Meso-2,6-Diaminoheptanedioate | cytosol | 5.1.1.7 | NOEGBLFC_02403 | -
DAPDC: Diaminopimelate decarboxylase | Meso-2,6-Diaminoheptanedioate + H+ => CO2 + L-Lysine | cytosol | 4.1.1.20 | NOEGBLFC_02370 | -
LYSAM: Lysine 2,3-aminomutase | L-Lysine <=> (3S)-3,6-Diaminohexanoate | cytosol | 5.4.3.2 | NOEGBLFC_04563 | -
LYSDC: Lysine decarboxylase | H+ + L-Lysine => 1,5-Diaminopentane + CO2 | cytosol | 4.1.1.18 | NOEGBLFC_01109 | -
THRA2: L-allo-Threonine Aldolase | L-Allo-threonine => Acetaldehyde + Glycine | cytosol | - | NOEGBLFC_00814 or NOEGBLFC_04416 | -

Genes: NOEGBLFC_03688, NOEGBLFC_00113, NOEGBLFC_04192, NOEGBLFC_01267, NOEGBLFC_02099, NOEGBLFC_02600, NOEGBLFC_00733, NOEGBLFC_03144, NOEGBLFC_02370, NOEGBLFC_02403, NOEGBLFC_02624, NOEGBLFC_00429, NOEGBLFC_01185, NOEGBLFC_01815, NOEGBLFC_04342, NOEGBLFC_02601, NOEGBLFC_04563, NOEGBLFC_01109, NOEGBLFC_03746, NOEGBLFC_03869, NOEGBLFC_04335, NOEGBLFC_00066, NOEGBLFC_00840, NOEGBLFC_01692, NOEGBLFC_02874, NOEGBLFC_03001, NOEGBLFC_01130, NOEGBLFC_00814, NOEGBLFC_04416, NOEGBLFC_02602